AGORA2 Blautia producta DSM 2950: Purine synthesis
Organism: Blautia producta DSM 2950
11 reactions and 11 genes.

1. adenylsuccinate lyase (ADSL1r), EC 4.3.2.2
   N6-(1,2-Dicarboxyethyl)-AMP <-> AMP + Fumarate  (cytosol)
   Genes: g.29565.CDS.2087

2. adenylosuccinate lyase (ADSL2r), EC 4.3.2.2
   (S)-2-[5-Amino-1-(5-phospho-D-ribosyl)imidazole-4-carboxamido]succinate <-> 5-Amino-1-(5-Phospho-D-ribosyl)imidazole-4-carboxamide + Fumarate  (cytosol)
   Genes: g.29565.CDS.2087

3. Phosphoribosylaminoimidazolecarboxamide Formyltransferase (AICART), EC 2.1.2.3
   10-Formyltetrahydrofolate + 5-Amino-1-(5-Phospho-D-ribosyl)imidazole-4-carboxamide <-> 5-Formamido-1-(5-phospho-D-ribosyl)imidazole-4-carboxamide + 5,6,7,8-Tetrahydrofolate  (cytosol)
   Genes: g.29565.CDS.5700 and g.29565.CDS.5700

4. IMP Cyclohydrolase (IMPC), EC 2.1.2.3, 3.5.4.10
   H2O + IMP <-> 5-Formamido-1-(5-phospho-D-ribosyl)imidazole-4-carboxamide  (cytosol)
   Genes: g.29565.CDS.5700 and g.29565.CDS.5700

5. Glutamine Phosphoribosyldiphosphate Amidotransferase (GLUPRT), EC 2.4.2.14
   L-glutamine + H2O + 5-Phospho-alpha-D-ribose 1-diphosphate -> L-glutamate + Diphosphate + 5-Phospho-beta-D-ribosylamine  (cytosol)
   Genes: g.29565.CDS.1910 or g.29565.CDS.5334

6. phosphoribosylglycinamide synthetase (PRAGS), EC 6.3.4.13
   ATP + Glycine + 5-Phospho-beta-D-ribosylamine -> ADP + N1-(5-Phospho-D-ribosyl)glycinamide + H+ + phosphate  (cytosol)
   Genes: g.29565.CDS.36

7. phosphoribosylglycinamide formyltransferase, irreversible (GARFTi), EC 2.1.2.2
   10-Formyltetrahydrofolate + N1-(5-Phospho-D-ribosyl)glycinamide -> N2-Formyl-N1-(5-phospho-D-ribosyl)glycinamide + H+ + 5,6,7,8-Tetrahydrofolate  (cytosol)
   Genes: g.29565.CDS.938

8. Phosphoribosylformylglycinamidine Synthase (PRFGS), EC 6.3.5.3
   ATP + N2-Formyl-N1-(5-phospho-D-ribosyl)glycinamide + L-glutamine + H2O -> ADP + 2-(Formamido)-N1-(5-phospho-D-ribosyl)acetamidine + L-glutamate + H+ + phosphate  (cytosol)
   Genes: unknown gene and g.29565.CDS.5318 and g.29565.CDS.5318

9. phosphoribosylaminoimidazole synthase (PRAIS), EC 6.3.3.1
   ATP + 2-(Formamido)-N1-(5-phospho-D-ribosyl)acetamidine -> ADP + 5-amino-1-(5-phospho-D-ribosyl)imidazole + 2 H+ + phosphate  (cytosol)
   Genes: g.29565.CDS.1869 or g.29565.CDS.692

10. Phosphoribosylaminoimidazole carboxylase (AIRC4), EC 4.1.1.21
   5-amino-1-(5-phospho-D-ribosyl)imidazole + ATP + Bicarbonate -> 5-amino-1-(5-phospho-D-ribosyl)imidazole-4-carboxylate + ADP + H+ + phosphate  (cytosol)
   Genes: g.29565.CDS.658 and unknown gene

11. phosphoribosylaminoimidazolesuccinocarboxamide synthase (PRASCSi), EC 6.3.2.6
   5-amino-1-(5-phospho-D-ribosyl)imidazole-4-carboxylate + L-aspartate + ATP -> (S)-2-[5-Amino-1-(5-phospho-D-ribosyl)imidazole-4-carboxamido]succinate + ADP + H+ + phosphate  (cytosol)
   Genes: g.29565.CDS.2927

Genes: g.29565.CDS.2087, g.29565.CDS.5700, g.29565.CDS.658, g.29565.CDS.938, g.29565.CDS.1910, g.29565.CDS.5334, g.29565.CDS.36, g.29565.CDS.1869, g.29565.CDS.692, g.29565.CDS.2927, g.29565.CDS.5318